Organism: Bos taurus
Category: Metabolite Pathway / Metabolic
Propagated by homology from SMP0035088

Description
A triglyceride (TG, triacylglycerol, TAG, or triacylglyceride) is an ester derived from glycerol and three fatty acids. Triglycerides are the main constituents of body fat in humans and other animals, as well as vegetable fat. They are also present in the blood to enable the bidirectional transference of adipose fat and blood glucose from the liver, and are a major component of human skin oils. (Wikipedia) De novo biosynthesis of triglycerides is also known as the phosphatidic acid pathway, and it is mainly associated with the liver and adipose tissue. All membrane-localized enzymes are coloured dark green in the image. First, dihydroxyacetone phosphate (or glycerone phosphate) from glycolysis is used by the cytosolic enzyme glycerol-3-phosphate dehydrogenase [NAD(+)] to synthesize sn-glycerol 3-phosphate. Second, the mitochondrial outer membrane enzyme glycerol-3-phosphate acyltransferase esterifies an acyl-group to the sn-1 position of sn-glycerol 3-phosphate to form 1-acyl-sn-glycerol 3-phosphate (lysophosphatidic acid or LPA). The next three steps are localized to the endoplasmic reticulum membrane. The enzyme 1-acyl-sn-glycerol-3-phosphate acyltransferase converts LPA into phosphatidic acid (1,2-diacyl-sn-glycerol 3-phosphate) by esterifying an acyl-group to the sn-2 position of the glycerol backbone. Next, magnesium-dependent phosphatidate phosphatase catalyzes the conversion of phosphatidic acid into diacylglycerol. Last, the enzyme diacylglycerol O-acyltransferase synthesizes triacylglycerol from diacylglycerol and a fatty acyl-CoA.

Reactions among these elements
1. Dihydroxyacetone phosphate + NADH => Glycerol 3-phosphate + NAD; enzyme: Glycerol-3-phosphate dehydrogenase [NAD(+)], cytoplasmic (GPD1)
2. Dihomo-γ-Linolenoyl-CoA + Glycerol 3-phosphate => Coenzyme A + LysoPA(20:3(8Z,11Z,14Z)/0:0); enzyme: Glycerol-3-phosphate acyltransferase (GNPAT)
3. LysoPA(20:3(8Z,11Z,14Z)/0:0) + Gondoyl-CoA => Coenzyme A + PA(20:3(8Z,11Z,14Z)/20:1(11Z)); enzyme: 1-Acyl-sn-glycerol-3-phosphate acyltransferase
4. PA(20:3(8Z,11Z,14Z)/20:1(11Z)) + Water => DG(20:3(8Z,11Z,14Z)/20:1(11Z)/0:0) + Phosphate; enzyme: Phosphatidate phosphatase
5. DG(20:3(8Z,11Z,14Z)/20:1(11Z)/0:0) + Stearidonoyl-CoA => TG(20:3(8Z,11Z,14Z)/20:1(11Z)/18:4(6Z,9Z,12Z,15Z)) + Coenzyme A; enzyme: Diacylglycerol O-acyltransferase

Proteins
Glycerol-3-phosphate dehydrogenase [NAD(+)], cytoplasmic (GPD1, Q5EA88)

Metabolites
Coenzyme A; DG(20:3(8Z,11Z,14Z)/20:1(11Z)/0:0); Dihomo-γ-Linolenoyl-CoA; Dihydroxyacetone phosphate; Glycerol 3-phosphate; Gondoyl-CoA; Hydrogen Ion; LysoPA(20:3(8Z,11Z,14Z)/0:0); NAD; NADH; PA(20:3(8Z,11Z,14Z)/20:1(11Z)); Phosphate; Stearidonoyl-CoA; TG(20:3(8Z,11Z,14Z)/20:1(11Z)/18:4(6Z,9Z,12Z,15Z)); Water

References
PMID 16305752, PMID 16276094, PMID 11860120, PMID 19393038, PMID 11827942, PMID 12077321

Pathway: De Novo Triacylglycerol Biosynthesis TG(20:3(8Z,11Z,14Z)/20:1(11Z)/18:4(6Z,9Z,12Z,15Z)) (SMP0160652)